Pathway: Phenylalanine metabolism - Pseudomonas sp. ML2-2023-6
KEGG pathway psmz00360
Organism: Pseudomonas sp. ML2-2023-6 (Prokaryotes > Bacteria > other Gammaproteobacteria > Pseudomonas)
Genes are placed on KEGG's reference pathway by orthology. The organism may not use every step.
Only part of this genome's gene assignments is listed here.
Class: Metabolism > Amino acid metabolism

## Reactions
  trans-2,3-Dihydroxycinnamate => 2-Hydroxy-6-ketononatrienedioate. trans-2,3-Dihydroxycinnamate + Oxygen <=> 2-Hydroxy-6-ketononatrienedioate (R06788, EC 1.13.11.16). Catalysed by 2,3-dihydroxyphenylpropionate 1,2-dioxygenase: mhpB (V6L79_17960).
  2-Hydroxy-2,4-pentadienoate => 4-Hydroxy-2-oxopentanoate. 2-Hydroxy-2,4-pentadienoate + H2O <=> 4-Hydroxy-2-oxopentanoate (R02601, EC 4.2.1.80). Catalysed by 2-keto-4-pentenoate hydratase: mhpD (V6L79_17970).
  4-Hydroxy-2-oxopentanoate => Acetaldehyde. Acetaldehyde + Pyruvate <=> 4-Hydroxy-2-oxopentanoate (R00750, EC 4.1.3.39). Catalysed by 4-hydroxy 2-oxovalerate aldolase: dmpG (V6L79_17980).
  5-Carboxy-2-pentenoyl-CoA => (3S)-3-Hydroxyadipyl-CoA. 5-Carboxy-2-pentenoyl-CoA + H2O <=> (3S)-3-Hydroxyadipyl-CoA (R06942, EC 4.2.1.17). Catalysed by enoyl-CoA hydratase: V6L79_17415.
  3-(2,3-Dihydroxyphenyl)propanoate => 2-Hydroxy-6-oxonona-2,4-diene-1,9-dioate. 3-(2,3-Dihydroxyphenyl)propanoate + Oxygen <=> 2-Hydroxy-6-oxonona-2,4-diene-1,9-dioate (R04376, EC 1.13.11.16). Catalysed by 2,3-dihydroxyphenylpropionate 1,2-dioxygenase: mhpB.
  Phenylpyruvate <=> L-Phenylalanine. L-Phenylalanine + 2-Oxoglutarate <=> Phenylpyruvate + L-Glutamate (R00694, EC 2.6.1.1, 2.6.1.9). Catalysed by aspartate aminotransferase: V6L79_06365; histidinol-phosphate aminotransferase: hisC (V6L79_11695), hisC (V6L79_23320).
  Phenylpyruvate => 2-Hydroxyphenylacetate. Phenylpyruvate + Oxygen <=> 2-Hydroxyphenylacetate + CO2 (R01372, EC 1.13.11.27). Catalysed by 4-hydroxyphenylpyruvate dioxygenase: hppD (V6L79_15050).
  2-Phenylacetamide => Phenylacetic acid. 2-Phenylacetamide + H2O <=> Phenylacetic acid + Ammonia (R02540, EC 3.5.1.4). Catalysed by amidase: V6L79_17995.
  Phenethylamine <=> Phenylacetaldehyde. Phenethylamine + Oxygen + H2O <=> Phenylacetaldehyde + Ammonia + Hydrogen peroxide (R02613, EC 1.4.3.4). Catalysed by monoamine oxidase: V6L79_18070.
  L-Phenylalanine => L-Tyrosine. Tetrahydrobiopterin + L-Phenylalanine + Oxygen <=> Dihydrobiopterin + L-Tyrosine + H2O (R01795, EC 1.14.16.1). Catalysed by phenylalanine-4-hydroxylase: phhA (V6L79_19535).

## Modules complete in this genome
  Trans-cinnamate degradation, trans-cinnamate => acetyl-CoA (M00545)
